Biosynthesis of secondary metabolites - Enterobacter hormaechei NCTC 9394 (part 2 of 3)
KEGG pathway eclo01110
Organism: Enterobacter hormaechei NCTC 9394 (Prokaryotes > Bacteria > Enterobacteria > Enterobacter)
Derived from the reference map by orthology, which does not show that the pathway is active here.

Ubiquinone biosynthesis, prokaryotes, chorismate (+ polyprenyl-PP) => ubiquinol (module M00117, partly present)
Step 6: 2-Polyprenyl-6-methoxyphenol <=> 2-Methoxy-6-all-trans-polyprenyl-1,4-benzoquinol. 2-Polyprenyl-6-methoxyphenol + Oxygen <=> 2-Methoxy-6-all-trans-polyprenyl-1,4-benzoquinol + H2O (R12658, EC 1.14.13.-). Catalysed by 2-octaprenyl-6-methoxyphenol hydroxylase: ENC_31470.
Step 7: 2-Methoxy-6-all-trans-polyprenyl-1,4-benzoquinol <=> 5-Methoxy-2-methyl-3-(all-trans-polyprenyl)benzene-1,4-diol. S-Adenosyl-L-methionine + 2-Methoxy-6-all-trans-polyprenyl-1,4-benzoquinol <=> S-Adenosyl-L-homocysteine + 5-Methoxy-2-methyl-3-(all-trans-polyprenyl)benzene-1,4-diol (R09737, EC 2.1.1.201). Catalysed by demethylmenaquinone methyltransferase / 2-methoxy-6-polyprenyl-1,4-benzoquinol methylase: ENC_01780.
Step 8: 5-Methoxy-2-methyl-3-(all-trans-polyprenyl)benzene-1,4-diol <=> 3-Demethylubiquinol. 5-Methoxy-2-methyl-3-(all-trans-polyprenyl)benzene-1,4-diol + Reduced acceptor + Oxygen <=> 3-Demethylubiquinol + Acceptor + H2O (R12067, EC 1.14.99.60). Catalysed by 3-demethoxyubiquinol 3-hydroxylase: ENC_20540.
Step 9: 3-Demethylubiquinol <=> Ubiquinol. Reaction R12657. No gene is listed for this step.

Ubiquinone biosynthesis, O2-independent, prokaryotes, chorismate (+ polyprenyl-PP) => ubiquinol (module M00989, partly present)
Step 1: Chorismate <=> 4-Hydroxybenzoate. Reaction R01302 (ENC_04700), as in step 1 of module M00117.
Step 2: 4-Hydroxybenzoate + all-trans-Polyprenyl diphosphate <=> 4-Hydroxy-3-polyprenylbenzoate. Reaction R05000 (ENC_04710), as in step 2 of module M00117.
Step 3: 4-Hydroxy-3-polyprenylbenzoate <=> 2-Polyprenylphenol. Reaction R04985 (ENC_01700, ENC_29900, ENC_38970), as in step 3 of module M00117.
Step 4: 2-Polyprenylphenol <=> 2-Polyprenyl-6-hydroxyphenol. 2-Polyprenylphenol + Prephenate + Acceptor <=> 2-Polyprenyl-6-hydroxyphenol + Phenylpyruvate + CO2 + Reduced acceptor (R13439, EC 1.97.1.15). Catalysed by 2-(all-trans-polyprenyl)phenol 6-hydroxylase (prephenate) UbiU: ENC_33960; 2-(all-trans-polyprenyl)phenol 6-hydroxylase (prephenate) UbiV: ENC_33970.
Step 5: 2-Polyprenyl-6-hydroxyphenol <=> 2-Polyprenyl-6-methoxyphenol. Reaction R08769. No gene is listed for this step.
Step 6: 2-Polyprenyl-6-methoxyphenol <=> 2-Methoxy-6-all-trans-polyprenyl-1,4-benzoquinol. 2-Polyprenyl-6-methoxyphenol + Prephenate + Acceptor <=> 2-Methoxy-6-all-trans-polyprenyl-1,4-benzoquinol + Phenylpyruvate + CO2 + Reduced acceptor (R13440, EC 1.97.1.15). Catalysed by 2-(all-trans-polyprenyl)phenol 6-hydroxylase (prephenate) UbiU: ENC_33960; 2-(all-trans-polyprenyl)phenol 6-hydroxylase (prephenate) UbiV: ENC_33970.
Step 7: 2-Methoxy-6-all-trans-polyprenyl-1,4-benzoquinol <=> 5-Methoxy-2-methyl-3-(all-trans-polyprenyl)benzene-1,4-diol. Reaction R09737 (ENC_01780), as in step 7 of module M00117.
Step 8: 5-Methoxy-2-methyl-3-(all-trans-polyprenyl)benzene-1,4-diol <=> 3-Demethylubiquinol. 5-Methoxy-2-methyl-3-(all-trans-polyprenyl)benzene-1,4-diol + Prephenate + Acceptor <=> 3-Demethylubiquinol + Phenylpyruvate + CO2 + Reduced acceptor (R13441, EC 1.97.1.15). Catalysed by 2-(all-trans-polyprenyl)phenol 6-hydroxylase (prephenate) UbiU: ENC_33960; 2-(all-trans-polyprenyl)phenol 6-hydroxylase (prephenate) UbiV: ENC_33970.
Step 9: 3-Demethylubiquinol <=> Ubiquinol. Reaction R12657. No gene is listed for this step.

Ornithine-ammonia cycle (module M00978, partly present)
Step 1: Ammonia <=> L-Glutamine. ATP + L-Glutamate + Ammonia <=> ADP + Orthophosphate + L-Glutamine (R00253, EC 6.3.1.2). Catalysed by glutamine synthetase: ENC_00220.
Step 2: L-Glutamine <=> Carbamoyl phosphate. 2 ATP + L-Glutamine + HCO3- + H2O <=> 2 ADP + Orthophosphate + L-Glutamate + Carbamoyl phosphate (R00575, EC 6.3.5.5). Catalysed by carbamoyl-phosphate synthase large subunit: ENC_45580; carbamoyl-phosphate synthase small subunit: ENC_45570.
Step 3: Carbamoyl phosphate <=> L-Citrulline. Carbamoyl phosphate + L-Ornithine <=> Orthophosphate + L-Citrulline (R01398, EC 2.1.3.3). Catalysed by ornithine carbamoyltransferase: ENC_43850.
Step 4: L-Citrulline <=> N-(L-Arginino)succinate. ATP + L-Citrulline + L-Aspartate <=> AMP + Diphosphate + N-(L-Arginino)succinate (R01954, EC 6.3.4.5). Catalysed by argininosuccinate synthase: ENC_34090.
Step 5: N-(L-Arginino)succinate <=> L-Arginine. N-(L-Arginino)succinate <=> Fumarate + L-Arginine (R01086, EC 4.3.2.1). Catalysed by argininosuccinate lyase: ENC_01110.
Step 6: L-Arginine <=> CO2 + Ammonia. Reaction R13308. No gene is listed for this step.

Trehalose biosynthesis, D-glucose-1P => trehalose (module M00565, partly present)
Step 1: D-Glucose 1-phosphate <=> ADP-glucose. ATP + D-Glucose 1-phosphate <=> Diphosphate + ADP-glucose (R00948, EC 2.7.7.27). Catalysed by glucose-1-phosphate adenylyltransferase: ENC_26240.
Step 2: ADP-glucose <=> Amylose. ADP-glucose + Amylose <=> ADP + Amylose (R02421, EC 2.4.1.21). Catalysed by starch synthase: ENC_26230.
Step 3: Amylose <=> Starch (R02110, EC 2.4.1.18). Catalysed by 1,4-alpha-glucan branching enzyme: ENC_26260.
Step 4: Starch <=> Maltodextrin. Reaction R11261. No gene is listed for this step.
Step 5: Maltodextrin <=> 1-alpha-D-[(1->4)-alpha-D-Glucosyl](n-1)-alpha-D-glucopyranoside. Reaction R01824. No gene is listed for this step.
Step 6: 1-alpha-D-[(1->4)-alpha-D-Glucosyl](n-1)-alpha-D-glucopyranoside <=> alpha,alpha-Trehalose. 1-alpha-D-[(1->4)-alpha-D-Glucosyl](n-1)-alpha-D-glucopyranoside + H2O <=> alpha,alpha-Trehalose + Maltodextrin (R11256, EC 3.2.1.141). Catalysed by maltooligosyltrehalose trehalohydrolase: ENC_10340.

Phenylalanine biosynthesis, chorismate => phenylpyruvate => phenylalanine (module M00024, partly present)
Step 1: Chorismate <=> Prephenate (R01715, EC 5.4.99.5). Catalysed by chorismate mutase / prephenate dehydratase: ENC_27950; chorismate mutase / prephenate dehydrogenase: ENC_27970.
Step 2: Prephenate <=> Phenylpyruvate. Prephenate <=> Phenylpyruvate + H2O + CO2 (R01373, EC 4.2.1.51). Catalysed by chorismate mutase / prephenate dehydratase: ENC_27950.
Step 3: Phenylpyruvate <=> L-Phenylalanine. L-Phenylalanine + 2-Oxoglutarate <=> Phenylpyruvate + L-Glutamate (R00694, EC 2.6.1.1, 2.6.1.9). Catalysed by aspartate aminotransferase: ENC_17540; histidinol-phosphate aminotransferase: ENC_41480.

Pantothenate biosynthesis, valine/L-aspartate => pantothenate (module M00119, partly present)
Step 1: L-Valine <=> 3-Methyl-2-oxobutanoic acid. Reaction R01214 (ENC_47810), as in step 5 of module M00019.
Step 2: 3-Methyl-2-oxobutanoic acid <=> 2-Dehydropantoate. 5,10-Methylenetetrahydrofolate + 3-Methyl-2-oxobutanoic acid + H2O <=> Tetrahydrofolate + 2-Dehydropantoate (R01226, EC 2.1.2.11). Catalysed by 3-methyl-2-oxobutanoate hydroxymethyltransferase: ENC_46560.
Step 3: 2-Dehydropantoate <=> (R)-Pantoate. Reaction R02472. No gene is listed for this step.
Step 4: New starting compound: L-Aspartate <=> beta-Alanine. L-Aspartate <=> beta-Alanine + CO2 (R00489, EC 4.1.1.11). Catalysed by aspartate 1-decarboxylase: ENC_46540.
Step 5: (R)-Pantoate + beta-Alanine <=> Pantothenate. Reaction R02473. No gene is listed for this step.

Aerobactin biosynthesis, lysine => aerobactin (module M00918, partly present)
Step 1: L-Lysine <=> N6-Hydroxy-L-lysine. Reaction R00448. No gene is listed for this step.
Step 2: N6-Hydroxy-L-lysine <=> N6-Acetyl-N6-hydroxy-L-lysine. Acetyl-CoA + N6-Hydroxy-L-lysine <=> CoA + N6-Acetyl-N6-hydroxy-L-lysine (R03168, EC 2.3.1.102). Catalysed by acetyl CoA:N6-hydroxylysine acetyl transferase: ENC_41850.
Step 3: N6-Acetyl-N6-hydroxy-L-lysine + Citrate <=> N2-Citryl-N6-acetyl-N6-hydroxy-L-lysine. Citrate + N6-Acetyl-N6-hydroxy-L-lysine + ATP <=> N2-Citryl-N6-acetyl-N6-hydroxy-L-lysine + AMP + Diphosphate (R10090, EC 6.3.2.38). Catalysed by N2-citryl-N6-acetyl-N6-hydroxylysine synthase: ENC_41860.
Step 4: N2-Citryl-N6-acetyl-N6-hydroxy-L-lysine <=> Aerobactin. Reaction R10091. No gene is listed for this step.

Further reactions
* 3-Oxo-OPC8-CoA <=> OPC6-CoA. OPC6-CoA + Acetyl-CoA <=> CoA + 3-Oxo-OPC8-CoA (R07891, EC 2.3.1.16). Catalysed by acetyl-CoA acyltransferase: ENC_38730, ENC_47280.
* 3-Oxo-OPC6-CoA <=> OPC4-CoA. OPC4-CoA + Acetyl-CoA <=> CoA + 3-Oxo-OPC6-CoA (R07895, EC 2.3.1.16). Catalysed by acetyl-CoA acyltransferase: ENC_38730, ENC_47280.
* 3-Oxo-OPC4-CoA <=> (+)-7-Isojasmonic acid CoA. (+)-7-Isojasmonic acid CoA + Acetyl-CoA <=> CoA + 3-Oxo-OPC4-CoA (R07899, EC 2.3.1.16). Catalysed by acetyl-CoA acyltransferase: ENC_38730, ENC_47280.
* Acetyl-CoA <=> Acetoacetyl-CoA. 2 Acetyl-CoA <=> CoA + Acetoacetyl-CoA (R00238, EC 2.3.1.16, 2.3.1.9). Catalysed by acetyl-CoA C-acetyltransferase: ENC_30930; acetyl-CoA acyltransferase: ENC_38730, ENC_47280.
* trans-Anhydromevalonate 5-phosphate <=> Isopentenyl phosphate. trans-Anhydromevalonate 5-phosphate <=> Isopentenyl phosphate + CO2 (R12895, EC 4.1.1.126). Catalysed by flavin prenyltransferase: ENC_29900, ENC_38970.
* 2-Phosphoglycolate <=> Glycolate. 2-Phosphoglycolate + H2O <=> Glycolate + Orthophosphate (R01334, EC 3.1.3.18). Catalysed by phosphoglycolate phosphatase: ENC_25820.
* Hydrogen peroxide <=> Oxygen. 2 Hydrogen peroxide <=> Oxygen + 2 H2O (R00009, EC 1.11.1.6). Catalysed by catalase: ENC_14320.
* Glyoxylate + L-Glutamate <=> 2-Oxoglutarate + Glycine. Glycine + 2-Oxoglutarate <=> Glyoxylate + L-Glutamate (R00372, EC 2.6.1.-). Catalysed by 2-aminoadipate transaminase: ENC_29050.
* Glycine <=> L-Serine. 5,10-Methylenetetrahydrofolate + Glycine + H2O <=> Tetrahydrofolate + L-Serine (R00945, EC 2.1.2.1). Catalysed by glycine hydroxymethyltransferase: ENC_37150.
* Hydroxypyruvate <=> D-Glycerate. D-Glycerate + NAD+ <=> Hydroxypyruvate + NADH + H+ (R01388, EC 1.1.1.81). Catalysed by glyoxylate/hydroxypyruvate/2-ketogluconate reductase: ENC_01640; glyoxylate/hydroxypyruvate reductase: ENC_16040.
* Hydroxypyruvate <=> D-Glycerate. D-Glycerate + NADP+ <=> Hydroxypyruvate + NADPH + H+ (R01392, EC 1.1.1.79, 1.1.1.81). Catalysed by glyoxylate/hydroxypyruvate/2-ketogluconate reductase: ENC_01640; glyoxylate/hydroxypyruvate reductase: ENC_16040.
* Glycine <=> Ammonia. Glycine + Tetrahydrofolate + NAD+ <=> 5,10-Methylenetetrahydrofolate + Ammonia + CO2 + NADH + H+ (R01221, EC 1.4.1.27). Catalysed by glycine cleavage system P protein (glycine dehydrogenase): ENC_31430; dihydrolipoyl dehydrogenase: ENC_46290; glycine cleavage system T protein (aminomethyltransferase): ENC_31450; glycine cleavage system H protein: ENC_31440.
* 3,4-Dihydroxy-L-phenylalanine <=> 4,5-seco-Dopa. 3,4-Dihydroxy-L-phenylalanine + Oxygen <=> 4,5-seco-Dopa (R08836, EC 1.13.11.-). Catalysed by 4,5-DOPA dioxygenase extradiol: ENC_32820.
* D-Fructose 6-phosphate <=> D-Mannose 6-phosphate. D-Mannose 6-phosphate <=> D-Fructose 6-phosphate (R00772, EC 5.3.1.8). Catalysed by mannose-6-phosphate isomerase: ENC_12850.
* D-Mannose 6-phosphate <=> D-Mannose 1-phosphate (R01818, EC 5.4.2.8). Catalysed by phosphomannomutase: ENC_41370.
* D-Mannose 1-phosphate <=> GDP-mannose. GTP + D-Mannose 1-phosphate <=> Diphosphate + GDP-mannose (R00885, EC 2.7.7.13). Catalysed by mannose-1-phosphate guanylyltransferase: ENC_41360.
* Uroporphyrinogen III <=> Precorrin 2. 2 S-Adenosyl-L-methionine + Uroporphyrinogen III <=> 2 S-Adenosyl-L-homocysteine + Precorrin 2 (R03194, EC 2.1.1.107). Catalysed by uroporphyrin-III C-methyltransferase: ENC_02050.
* Anthraniloyl-CoA <=> 2-Methylquinolin-4-ol. Anthraniloyl-CoA + 2 Malonyl-CoA <=> 2-Methylquinolin-4-ol + 3 CO2 + 3 CoA (R12049, EC 2.3.1.-). Catalysed by acyl carrier protein: ENC_15450, ENC_26730, ENC_26740.
* Indoleglycerol phosphate <=> Indole. Indoleglycerol phosphate <=> Indole + D-Glyceraldehyde 3-phosphate (R02340, EC 4.2.1.20). Catalysed by tryptophan synthase alpha chain: ENC_08200; tryptophan synthase beta chain: ENC_08210.
* L-Methionine <=> S-Adenosyl-L-methionine. Orthophosphate + Diphosphate + S-Adenosyl-L-methionine <=> ATP + L-Methionine + H2O (R00177, EC 2.5.1.6). Catalysed by S-adenosylmethionine synthetase: ENC_31920.
* D-Glucose 1-phosphate <=> dTDP-glucose. dTTP + D-Glucose 1-phosphate <=> Diphosphate + dTDP-glucose (R02328, EC 2.7.7.24). Catalysed by glucose-1-phosphate thymidylyltransferase: ENC_41270.
* dTDP-4-dehydro-beta-L-rhamnose <=> dTDP-L-rhamnose. dTDP-L-rhamnose + NADP+ <=> dTDP-4-dehydro-beta-L-rhamnose + NADPH + H+ (R02777, EC 1.1.1.133). Catalysed by dTDP-4-dehydrorhamnose reductase: ENC_41260.
* L-Arogenate <=> L-Phenylalanine. L-Arogenate <=> L-Phenylalanine + H2O + CO2 (R00691, EC 4.2.1.51). Catalysed by chorismate mutase / prephenate dehydratase: ENC_27950.
* L-Lysine <=> Cadaverine. L-Lysine <=> Cadaverine + CO2 (R00462, EC 4.1.1.18). Catalysed by lysine decarboxylase: ENC_47090.
* trans,trans-Farnesyl diphosphate <=> di-trans,poly-cis-Undecaprenyl diphosphate. trans,trans-Farnesyl diphosphate + 8 Isopentenyl diphosphate <=> di-trans,poly-cis-Undecaprenyl diphosphate + 8 Diphosphate (R06447, EC 2.5.1.31). Catalysed by undecaprenyl diphosphate synthase: ENC_46970.
* trans,trans-Farnesyl diphosphate <=> all-trans-Octaprenyl diphosphate. trans,trans-Farnesyl diphosphate + 5 Isopentenyl diphosphate <=> all-trans-Octaprenyl diphosphate + 5 Diphosphate (R09248, EC 2.5.1.90). Catalysed by octaprenyl-diphosphate synthase: ENC_34240.
* Acyl-carrier protein + Malonyl-CoA <=> Malonyl-[acyl-carrier protein]. Malonyl-CoA + Acyl-carrier protein <=> CoA + Malonyl-[acyl-carrier protein] (R01626, EC 2.3.1.39). Catalysed by [acyl-carrier-protein] S-malonyltransferase: ENC_15470.
* Acetyl-CoA <=> Malonyl-CoA. ATP + Acetyl-CoA + HCO3- <=> ADP + Orthophosphate + Malonyl-CoA (R00742, EC 6.4.1.2). Catalysed by acetyl-CoA carboxylase, biotin carboxylase subunit: ENC_35050; acetyl-CoA carboxylase carboxyl transferase subunit alpha: ENC_47080; acetyl-CoA carboxylase carboxyl transferase subunit beta: ENC_38910; acetyl-CoA carboxylase biotin carboxyl carrier protein: ENC_35030.
* Acetate <=> Acetyl-CoA. ATP + Acetate + CoA <=> AMP + Diphosphate + Acetyl-CoA (R00235, EC 6.2.1.1). Catalysed by acetyl-CoA synthetase: ENC_05050.
* Propanoyl-CoA + Acetyl-CoA <=> 2-Methylacetoacetyl-CoA. Propanoyl-CoA + Acetyl-CoA <=> CoA + 2-Methylacetoacetyl-CoA (R00927, EC 2.3.1.16). Catalysed by acetyl-CoA acyltransferase: ENC_38730, ENC_47280.
* cis-beta-D-Glucosyl-2-hydroxycinnamate <=> cis-2-Hydroxycinnamate. cis-beta-D-Glucosyl-2-hydroxycinnamate + H2O <=> cis-2-Hydroxycinnamate + D-Glucose (R04998, EC 3.2.1.21). Catalysed by beta-glucosidase: ENC_40350.
* Malonyl-CoA <=> Dodecanoyl-[acyl-carrier protein]. Malonyl-CoA + Acetyl-CoA <=> Dodecanoyl-[acyl-carrier protein] (R11671). Catalysed by 3-oxoacyl-[acyl-carrier protein] reductase: ENC_15460, ENC_26850; enoyl-[acyl-carrier protein] reductase I: ENC_08530; [acyl-carrier-protein] S-malonyltransferase: ENC_15470.
* L-Aspartate <=> Oxaloacetate. L-Aspartate + 2-Oxoglutarate <=> Oxaloacetate + L-Glutamate (R00355, EC 2.6.1.1). Catalysed by aspartate aminotransferase: ENC_17540.
* Oxaloacetate <=> Phosphoenolpyruvate. ATP + Oxaloacetate <=> ADP + Phosphoenolpyruvate + CO2 (R00341, EC 4.1.1.49). Catalysed by phosphoenolpyruvate carboxykinase (ATP): ENC_26030.
* Pyruvate <=> Phosphoenolpyruvate. ATP + Pyruvate <=> ADP + Phosphoenolpyruvate (R00200, EC 2.7.1.40). Catalysed by pyruvate kinase: ENC_06410, ENC_13620.
* Pyruvate <=> Acetyl-CoA. Pyruvate + CoA + NAD+ <=> Acetyl-CoA + CO2 + NADH + H+ (R00209, EC 1.2.1.104). Catalysed by pyruvate dehydrogenase E1 component: ENC_46270; dihydrolipoyl dehydrogenase: ENC_46290; pyruvate dehydrogenase E2 component (dihydrolipoyllysine-residue acetyltransferase): ENC_46280.
* 4-Coumarate <=> 4-Hydroxystyrene. 4-Coumarate <=> 4-Hydroxystyrene + CO2 (R02952, EC 4.1.1.102). Catalysed by flavin prenyltransferase: ENC_29900, ENC_38970.
* Sinapyl alcohol <=> Syringyl lignin (R03919, EC 1.11.1.21). Catalysed by catalase-peroxidase: ENC_01040.
* L-Tyrosine <=> 3-(4-Hydroxyphenyl)pyruvate. L-Tyrosine + 2-Oxoglutarate <=> 3-(4-Hydroxyphenyl)pyruvate + L-Glutamate (R00734, EC 2.6.1.1, 2.6.1.9). Catalysed by aspartate aminotransferase: ENC_17540; histidinol-phosphate aminotransferase: ENC_41480.
* Coniferyl alcohol <=> Guaiacyl lignin (R02596, EC 1.11.1.21). Catalysed by catalase-peroxidase: ENC_01040.
* 4-Coumaryl alcohol <=> p-Hydroxyphenyl lignin (R04007, EC 1.11.1.21). Catalysed by catalase-peroxidase: ENC_01040.
* Dimethylallyl diphosphate <=> tRNA containing 6-isopentenyladenosine. Dimethylallyl diphosphate + tRNA adenine <=> Diphosphate + tRNA containing 6-isopentenyladenosine (R01122, EC 2.5.1.75). Catalysed by tRNA dimethylallyltransferase: ENC_42700.
* Menaquinone <=> Menaquinol. Menaquinone + H+ + NADH <=> Menaquinol + NAD+ (R02964, EC 1.6.5.2). Catalysed by NAD(P)H dehydrogenase (quinone): ENC_16400; NAD(P)H dehydrogenase (quinone): ENC_43130.
* Isochorismate <=> (2S,3S)-2,3-Dihydro-2,3-dihydroxybenzoate. Isochorismate + H2O <=> (2S,3S)-2,3-Dihydro-2,3-dihydroxybenzoate + Pyruvate (R03037, EC 3.3.2.1). Catalysed by bifunctional isochorismate lyase / aryl carrier protein: ENC_21380.
* (2S,3S)-2,3-Dihydro-2,3-dihydroxybenzoate <=> 2,3-Dihydroxybenzoate. (2S,3S)-2,3-Dihydro-2,3-dihydroxybenzoate + NAD+ <=> 2,3-Dihydroxybenzoate + NADH + H+ (R01505, EC 1.3.1.28). Catalysed by 2,3-dihydro-2,3-dihydroxybenzoate dehydrogenase: ENC_21370.
* 2,3-Dihydroxybenzoate <=> Enterochelin. 6 ATP + 3 2,3-Dihydroxybenzoate + 3 L-Serine <=> Enterochelin + 6 AMP + 6 Diphosphate (R07644, EC 6.3.2.14). Catalysed by bifunctional isochorismate lyase / aryl carrier protein: ENC_21380; 2,3-dihydroxybenzoate---[aryl-carrier protein] ligase: ENC_21390; L-serine---[L-seryl-carrier protein] ligase: ENC_21460.
* Phylloquinol <=> Phylloquinone. Phylloquinone + NADH + H+ <=> Phylloquinol + NAD+ (R03816, EC 1.6.5.2). Catalysed by NAD(P)H dehydrogenase (quinone): ENC_16400; NAD(P)H dehydrogenase (quinone): ENC_43130.
* Diacetyl <=> (S)-Acetoin. Diacetyl + NADH + H+ <=> (S)-Acetoin + NAD+ (R09078, EC 1.1.1.304). Catalysed by meso-butanediol dehydrogenase / (S,S)-butanediol dehydrogenase / diacetyl reductase: ENC_21670.
* L-Valine <=> 3-Methyl-2-oxobutanoic acid. L-Valine + Pyruvate <=> 3-Methyl-2-oxobutanoic acid + L-Alanine (R01215, EC 2.6.1.66). Catalysed by valine--pyruvate aminotransferase: ENC_47410; alanine-synthesizing transaminase: ENC_39210.
* 2-Oxoglutarate <=> Succinyl-CoA. 2-Oxoglutarate + CoA + NAD+ <=> Succinyl-CoA + CO2 + NADH + H+ (R08549, EC 1.2.1.105). Catalysed by 2-oxoglutarate dehydrogenase E1 component: ENC_20130; dihydrolipoyl dehydrogenase: ENC_46290; 2-oxoglutarate dehydrogenase E2 component (dihydrolipoamide succinyltransferase): ENC_20120.
* L-Glutamate <=> 2-Oxoglutarate. 2 L-Glutamate + NADP+ <=> L-Glutamine + 2-Oxoglutarate + NADPH + H+ (R00114, EC 1.4.1.13). Catalysed by glutamate synthase (NADPH) small chain: ENC_34620.
* L-Glutamate <=> L-Glutamyl 5-phosphate. ATP + L-Glutamate <=> ADP + L-Glutamyl 5-phosphate (R00239, EC 2.7.2.11). Catalysed by glutamate 5-kinase: ENC_24520.
* L-Glutamate <=> N-Acetyl-L-glutamate. Acetyl-CoA + L-Glutamate <=> CoA + N-Acetyl-L-glutamate (R00259, EC 2.3.1.1). Catalysed by amino-acid N-acetyltransferase: ENC_30530.
* N-Acetyl-L-glutamate <=> N-Acetyl-L-glutamate 5-phosphate. ATP + N-Acetyl-L-glutamate <=> ADP + N-Acetyl-L-glutamate 5-phosphate (R02649, EC 2.7.2.8). Catalysed by acetylglutamate kinase: ENC_01100.
* L-Glutamate + L-Aspartate 4-semialdehyde <=> 2-Oxoglutarate + L-2,4-Diaminobutanoate (R06977, EC 2.6.1.76). Catalysed by diaminobutyrate-2-oxoglutarate transaminase: ENC_40540.
* Uroporphyrinogen I <=> Coproporphyrinogen I. Uroporphyrinogen I <=> Coproporphyrinogen I + 4 CO2 (R04972, EC 4.1.1.37). Catalysed by uroporphyrinogen decarboxylase: ENC_01260.
* Heme <=> Heme O. Heme + H2O + trans,trans-Farnesyl diphosphate <=> Heme O + Diphosphate (R07411, EC 2.5.1.141). Catalysed by heme o synthase: ENC_23180.
* 3-Phospho-D-glycerate <=> 3-Phospho-D-glyceroyl phosphate. ATP + 3-Phospho-D-glycerate <=> ADP + 3-Phospho-D-glyceroyl phosphate (R01512, EC 2.7.2.3). Catalysed by phosphoglycerate kinase: ENC_31600.
* 3-Phospho-D-glycerate <=> 3-Phosphonooxypyruvate. 3-Phospho-D-glycerate + NAD+ <=> 3-Phosphonooxypyruvate + NADH + H+ (R01513, EC 1.1.1.95). Catalysed by D-3-phosphoglycerate dehydrogenase / 2-oxoglutarate reductase: ENC_31520.
* L-Serine <=> Pyruvate. L-Serine <=> Pyruvate + Ammonia (R00220, EC 4.3.1.17, 4.3.1.19). Catalysed by L-serine dehydratase: ENC_06830, ENC_30420; threonine dehydratase: ENC_33680, ENC_47790.
* L-Serine <=> O-Phospho-L-serine. O-Phospho-L-serine + H2O <=> L-Serine + Orthophosphate (R00582, EC 3.1.3.3). Catalysed by phosphoserine phosphatase: ENC_45100.
* O-Phospho-L-serine <=> 3-Phosphonooxypyruvate. O-Phospho-L-serine + 2-Oxoglutarate <=> 3-Phosphonooxypyruvate + L-Glutamate (R04173, EC 2.6.1.52). Catalysed by phosphoserine aminotransferase: ENC_17750.
* L-Serine <=> L-Cysteine. L-Serine + Hydrogen sulfide <=> L-Cysteine + H2O (R00891, EC 4.2.1.22). Catalysed by cystathionine beta-synthase: ENC_13590.
* L-Serine <=> L-Cystathionine. L-Serine + L-Homocysteine <=> L-Cystathionine + H2O (R01290, EC 4.2.1.22). Catalysed by cystathionine beta-synthase: ENC_13590.
* L-Cystathionine <=> L-Homocysteine. L-Cystathionine + H2O <=> L-Homocysteine + Ammonia + Pyruvate (R01286, EC 4.4.1.13). Catalysed by cysteine-S-conjugate beta-lyase: ENC_32460; cysteine-S-conjugate beta-lyase: ENC_12900.
* 2-(2'-Methylthio)ethylmalic acid <=> 3-(2'-Methylthio)ethylmalic acid (R08620, EC 4.2.1.170). Catalysed by 3-isopropylmalate/(R)-2-methylmalate dehydratase large subunit: ENC_45860.
* 2-Oxo-5-methylthiopentanoic acid <=> Homomethionine. 2-Oxo-5-methylthiopentanoic acid + L-Amino acid <=> Homomethionine + 2-Oxo acid (R08622, EC 2.6.1.-). Catalysed by branched-chain amino acid aminotransferase: ENC_47810.
* L-Homocysteine <=> L-Methionine. 5-Methyltetrahydropteroyltri-L-glutamate + L-Homocysteine <=> Tetrahydropteroyltri-L-glutamate + L-Methionine (R04405, EC 2.1.1.14). Catalysed by 5-methyltetrahydropteroyltriglutamate--homocysteine methyltransferase: ENC_01820, ENC_11480.
* L-Homocysteine <=> L-Methionine. S-Methyl-L-methionine + L-Homocysteine <=> 2 L-Methionine (R11063, EC 2.1.1.10). Catalysed by homocysteine S-methyltransferase: ENC_23980.
* D-Glycerate <=> 2-Phospho-D-glycerate. D-Glycerate + ATP <=> 2-Phospho-D-glycerate + ADP (R08572, EC 2.7.1.165). Catalysed by glycerate 2-kinase: ENC_33700.
* 2-Phospho-D-glycerate <=> Phosphoenolpyruvate. 2-Phospho-D-glycerate <=> Phosphoenolpyruvate + H2O (R00658, EC 4.2.1.11). Catalysed by enolase 1/2/3: ENC_30220.
* 2-Phospho-D-glycerate <=> 3-Phospho-D-glycerate (R01518, EC 5.4.2.11, 5.4.2.12). Catalysed by 2,3-bisphosphoglycerate-dependent phosphoglycerate mutase: ENC_19870; 2,3-bisphosphoglycerate-independent phosphoglycerate mutase: ENC_02300; 2,3-bisphosphoglycerate-dependent phosphoglycerate mutase: ENC_45200.
* Ammonia <=> Carbamoyl phosphate. ATP + Ammonia + HCO3- <=> ADP + Carbamoyl phosphate + H2O (R00150, EC 2.7.2.2). Catalysed by carbamate kinase: ENC_29100, ENC_43770.
* Ammonia <=> L-Glutamine. L-Glutamine + H2O <=> L-Glutamate + Ammonia (R00256, EC 3.5.1.2, 6.3.5.5). Catalysed by glutaminase: ENC_10670; carbamoyl-phosphate synthase large subunit: ENC_45580; carbamoyl-phosphate synthase small subunit: ENC_45570.
* L-Proline <=> (S)-1-Pyrroline-5-carboxylate. L-Proline + NAD+ <=> (S)-1-Pyrroline-5-carboxylate + NADH + H+ (R01248, EC 1.5.1.2). Catalysed by pyrroline-5-carboxylate reductase: ENC_23750.
* L-Proline <=> (S)-1-Pyrroline-5-carboxylate. L-Proline + NADP+ <=> (S)-1-Pyrroline-5-carboxylate + NADPH + H+ (R01251, EC 1.5.1.2). Catalysed by pyrroline-5-carboxylate reductase: ENC_23750.
* L-Proline <=> (S)-1-Pyrroline-5-carboxylate. L-Proline + Quinone <=> (S)-1-Pyrroline-5-carboxylate + Hydroquinone (R01253, EC 1.5.5.2). Catalysed by RHH-type transcriptional regulator, proline utilization regulon repressor / proline dehydrogenase / delta 1-pyrroline-5-carboxylate dehydrogenase: ENC_16200.
* ATP + Glycerol <=> ADP + sn-Glycerol 3-phosphate (R00847, EC 2.7.1.30). Catalysed by glycerol kinase: ENC_00860.
* Links Glycerol and Glycerone. Glycerol + NAD+ <=> Glycerone + NADH + H+ (R01034, EC 1.1.1.6). Catalysed by glycerol dehydrogenase: ENC_01050.
* ATP + Glycerone <=> ADP + Glycerone phosphate (R01011, EC 2.7.1.29). Catalysed by glycerone kinase: ENC_34560.
* Phosphatidylserine <=> Phosphatidylethanolamine. Phosphatidylserine <=> Phosphatidylethanolamine + CO2 (R02055, EC 4.1.1.65). Catalysed by phosphatidylserine decarboxylase: ENC_42620.
* Phosphatidate <=> 1-Acyl-sn-glycerol 3-phosphate. Phosphatidate + CoA <=> 1-Acyl-sn-glycerol 3-phosphate + Acyl-CoA (R02241, EC 2.3.1.51). Catalysed by 1-acyl-sn-glycerol-3-phosphate acyltransferase: ENC_32530.
* 1,2-Diacyl-sn-glycerol <=> Phosphatidate. ATP + 1,2-Diacyl-sn-glycerol <=> ADP + Phosphatidate (R02240, EC 2.7.1.107). Catalysed by diacylglycerol kinase (ATP): ENC_04730.
